One subsystem of 1946016.0 (lanl/friendlyNets), a genome-scale metabolic model of Alistipes sp. UBA936: 9 reactions and 6 genes.
The model file names no subsystems; reactions are grouped by the subsystem or pathway that their identifiers have in BiGG, VMH, KEGG or MetaCyc, so a group may be only a fragment of its pathway.

1. D-Fructose 1-phosphate D-glyceraldehyde-3-phosphate-lyase, EC 4.1.2.13
   D-fructose-1-phosphate <-> D-Glyceraldehyde + Glycerone-phosphate  (cytosol)
   Genes: MCX4302088.1

2. L-Rhamnulose-1-phosphate lactaldehyde-lyase, EC 4.1.2.19
   L-Rhamnulose 1-phosphate <-> Glycerone-phosphate + L-Lactaldehyde  (cytosol)
   Genes: MCX4301929.1

3. L-Rhamnose ketol-isomerase, EC 5.3.1.14
   L-Rhamnose <-> L-Rhamnulose  (cytosol)
   Genes: MCX4301932.1

4. ATP:L-rhamnulose 1-phosphotransferase, EC 2.7.1.5
   L-Rhamnulose + ATP -> L-Rhamnulose 1-phosphate + ADP + H+  (cytosol)
   Genes: MCX4301933.1

5. L-Rhamnose ketol-isomerase, EC 5.3.1.14
   beta-L-Rhamnose <-> L-Rhamnulose  (cytosol)
   Genes: MCX4301932.1

6. L-Rhamnose ketol-isomerase, EC 5.3.1.14
   alpha-L-Rhamnose <-> L-Rhamnulose  (cytosol)
   Genes: MCX4301932.1

7. D-Mannose 6-phosphate 1,6-phosphomutase, EC 5.4.2.8
   D-mannose-6-phosphate <-> D-Mannose1-phosphate  (cytosol)
   Genes: MCX4300671.1

8. GTP:alpha-D-mannose-1-phosphate guanylyltransferase, EC 2.7.7.13
   GTP + D-Mannose1-phosphate -> GDP-mannose + PPi  (cytosol)
   Genes: MCX4302031.1

9. GDP:D-mannose-1-phosphate guanylyltransferase, EC 2.7.7.22
   GDP + D-Mannose1-phosphate -> Phosphate + GDP-mannose  (cytosol)
   Genes: MCX4302031.1

Subsystem: Fructose and mannose metabolism